AGORA 1.03 Bacteroides eggerthii 1_2_48FAA: Transport, extracellular
Organism: Bacteroides eggerthii 1_2_48FAA
99 reactions and 56 genes.

reaction | equation | compartment | EC | gene rule | PMID
12PPDt: S-Propane-1,2-diol facilitated transport | (S)-propane-1,2-diol [extracellular space] <=> (S)-propane-1,2-diol [cytosol] | several | - | - | -
2OBUTt2r: 2-Oxobutanoate transport via proton symport, reversible | 2-Oxobutanoate [extracellular space] + H+ [extracellular space] <=> 2-Oxobutanoate [cytosol] + H+ [cytosol] | several | - | - | -
ACGAMtr2: acgam[c] transport via proton symport | N-acetyl-D-glucosamine [extracellular space] + H+ [extracellular space] <=> N-acetyl-D-glucosamine [cytosol] + H+ [cytosol] | several | - | - | -
ACt2r: Acetate Reversible Transport via Proton Symport | acetate [extracellular space] + H+ [extracellular space] <=> acetate [cytosol] + H+ [cytosol] | several | - | - | -
ADNCNT3tc: Adenosine Transport Cnt3 | Adenosine [extracellular space] + H+ [extracellular space] <=> Adenosine [cytosol] + H+ [cytosol] | several | - | 665953.3.peg.2261 | -
ADOCBLabc: Adenosylcobalamin transport via ABC system | Adenosylcobalamin [extracellular space] + ATP [cytosol] + H2O [cytosol] => Adenosylcobalamin [cytosol] + ADP [cytosol] + H+ [cytosol] + phosphate [cytosol] | several | - | 665953.3.peg.447 and 665953.3.peg.448 | -
ARBabc: L-arabinose transport via ABC system | L-arabinose [extracellular space] + ATP [cytosol] + H2O [cytosol] => ADP [cytosol] + L-arabinose [cytosol] + H+ [cytosol] + phosphate [cytosol] | several | 3.6.3.17 | - | -
ARGabc: L-arginine transport via ABC system | L-argininium(1+) [extracellular space] + ATP [cytosol] + H2O [cytosol] => ADP [cytosol] + L-argininium(1+) [cytosol] + H+ [cytosol] + phosphate [cytosol] | several | 3.6.3.21 | - | -
ASNt2r: L-asparagine reversible transport via proton symport | L-asparagine [extracellular space] + H+ [extracellular space] <=> L-asparagine [cytosol] + H+ [cytosol] | several | - | - | -
BTNabc: Biotin transport via ABC system | ATP [cytosol] + Biotin [extracellular space] + H2O [cytosol] => ADP [cytosol] + Biotin [cytosol] + H+ [cytosol] + phosphate [cytosol] | several | - | - | -
CA2abc: calcium transport via ABC system | ATP [cytosol] + calcium(2+) [extracellular space] + H2O [cytosol] => ADP [cytosol] + calcium(2+) [cytosol] + H+ [cytosol] + phosphate [cytosol] | several | 3.6.3, 3.6.3.8 | - | -
CBL1abc: Cob(1)alamin transport via ABC system | ATP [cytosol] + Cob(I)alamin [extracellular space] + H2O [cytosol] => ADP [cytosol] + Cob(I)alamin [cytosol] + H+ [cytosol] + phosphate [cytosol] | several | 3.6.3.33 | 665953.3.peg.444 and 665953.3.peg.445 and 665953.3.peg.447 and 665953.3.peg.448 | -
CBL2abc: Cob(II)alamin transport via ABC system | ATP [cytosol] + Cob(II)alamin [extracellular space] + H2O [cytosol] => ADP [cytosol] + Cob(II)alamin [cytosol] + H+ [cytosol] + phosphate [cytosol] | several | - | 665953.3.peg.447 and 665953.3.peg.448 | -
CD2abc1: cadmium transport out via ABC system | ATP [cytosol] + Cadmium [cytosol] + H2O [cytosol] => ADP [cytosol] + Cadmium [extracellular space] + H+ [cytosol] + phosphate [cytosol] | several | 3.6.3.3, 3.6.3.46 | 665953.3.peg.1480 or (665953.3.peg.2213 and 665953.3.peg.2214) or 665953.3.peg.2427 | -
CD2t6r: cadmium transport out via antiport, reversible | Cadmium [cytosol] + H+ [extracellular space] + potassium [extracellular space] <=> Cadmium [extracellular space] + H+ [cytosol] + potassium [cytosol] | several | - | 665953.3.peg.2109 | -
Kt1r: potassium transport via uniport reversible (facilitated diffusion) | potassium [extracellular space] <=> potassium [cytosol] | several | - | 665953.3.peg.1231 | -
Kt3: potassium proton antiporter irreversible | H+ [extracellular space] + potassium [cytosol] => H+ [cytosol] + potassium [extracellular space] | several | - | (665953.3.peg.1575 and 665953.3.peg.1576 and 665953.3.peg.455 and 665953.3.peg.456) or 665953.3.peg.2169 | -
HKt: H+/K+ Gastric/Non-Gastric P-ATPase And ABC ATPase | ATP [cytosol] + H2O [cytosol] + potassium [extracellular space] => ADP [cytosol] + H+ [extracellular space] + potassium [cytosol] + phosphate [cytosol] | several | 3.6.3.10, 3.6.3.12 | 665953.3.peg.3560 and 665953.3.peg.3561 and 665953.3.peg.3562 | -
ZN2t4: Zinc transport out via antiport | H+ [extracellular space] + potassium [extracellular space] + Zinc [cytosol] <=> H+ [cytosol] + potassium [cytosol] + Zinc [extracellular space] | several | - | 665953.3.peg.2109 | -
ZNabc: zinc transport via ABC system | ATP [cytosol] + H2O [cytosol] + Zinc [extracellular space] => ADP [cytosol] + H+ [cytosol] + phosphate [cytosol] + Zinc [cytosol] | several | 3.6.3.5 | 665953.3.peg.1047 and 665953.3.peg.1048 and 665953.3.peg.1504 | -
CHTBSabc: Chitobiose transport via ABC system | ATP [cytosol] + N,N-diacetylchitobiose [extracellular space] + H2O [cytosol] => ADP [cytosol] + N,N-diacetylchitobiose [cytosol] + H+ [cytosol] + phosphate [cytosol] | several | - | - | -
CO2t: CO2 Transporter via Diffusion | CO2 [extracellular space] <=> CO2 [cytosol] | several | - | - | -
CRO4t3: chromate transport out via proton antiport | chromate [cytosol] + H+ [extracellular space] <=> chromate [extracellular space] + H+ [cytosol] | several | - | (665953.3.peg.26 and 665953.3.peg.27) or (665953.3.peg.2627 and 665953.3.peg.2628) | -
CYSabc: L-cysteine transport via ABC system | ATP [cytosol] + L-cysteine [extracellular space] + H2O [cytosol] => ADP [cytosol] + L-cysteine [cytosol] + H+ [cytosol] + phosphate [cytosol] | several | 3.6.3.21 | - | -
CYTDt2r: Cytidine Transport in via Proton Symport, Reversible | Cytidine [extracellular space] + H+ [extracellular space] <=> Cytidine [cytosol] + H+ [cytosol] | several | - | 665953.3.peg.2261 | -
Coabc: Cobalt transport via ABC system | ATP [cytosol] + Co2+ [extracellular space] + H2O [cytosol] => ADP [cytosol] + Co2+ [cytosol] + H+ [cytosol] + phosphate [cytosol] | several | - | - | -
DADNt2r: deoxyadenosine transport in via proton symport reversible | 2-deoxyadenosine [extracellular space] + H+ [extracellular space] <=> 2-deoxyadenosine [cytosol] + H+ [cytosol] | several | - | 665953.3.peg.2261 | -
DCYTt2r: deoxycytidine transport in via proton symport reversible | Deoxycytidine [extracellular space] + H+ [extracellular space] <=> Deoxycytidine [cytosol] + H+ [cytosol] | several | - | 665953.3.peg.2261 | -
DDCAt: Fatty acid (dodecanoate) transport via facilitated irreversible diffusion | laurate [extracellular space] <=> laurate [cytosol] | several | - | - | -
DGSNt2: deoxyguanosine transport in via proton symport | Deoxyguanosine [extracellular space] + H+ [extracellular space] => Deoxyguanosine [cytosol] + H+ [cytosol] | several | - | 665953.3.peg.2261 | -
DINSt2: deoxyinosine transport in via proton symport | Deoxyinosine [extracellular space] + H+ [extracellular space] => Deoxyinosine [cytosol] + H+ [cytosol] | several | - | 665953.3.peg.2261 | -
DURIt2: deoxyuridine transport in via proton symport | Deoxyuridine [extracellular space] + H+ [extracellular space] => Deoxyuridine [cytosol] + H+ [cytosol] | several | - | 665953.3.peg.2261 | -
D_LACt2: D-Lactate Transport via Proton Symport | H+ [extracellular space] + (R)-lactate [extracellular space] <=> H+ [cytosol] + (R)-lactate [cytosol] | several | - | - | -
FE2abc: iron (II) transport via ABC system | ATP [cytosol] + Fe2+ [extracellular space] + H2O [cytosol] => ADP [cytosol] + Fe2+ [cytosol] + H+ [cytosol] + phosphate [cytosol] | several | - | 665953.3.peg.2953 | -
FE3abc: iron (III) transport via ABC system | ATP [cytosol] + Fe3+ [extracellular space] + H2O [cytosol] => ADP [cytosol] + Fe3+ [cytosol] + H+ [cytosol] + phosphate [cytosol] | several | 3.6.3.30 | - | -
FEDCabc: iron (III) dicitrate transport via ABC system | ATP [cytosol] + 2 Citrate [extracellular space] + Fe3+ [extracellular space] + H2O [cytosol] => ADP [cytosol] + 2 Citrate [cytosol] + Fe3+ [cytosol] + H+ [cytosol] + phosphate [cytosol] | several | - | 665953.3.peg.1325 or 665953.3.peg.1664 | -
FORt2r: formate transport in via proton symport | Formate [extracellular space] + H+ [extracellular space] <=> Formate [cytosol] + H+ [cytosol] | several | - | - | -
GALTpts: Galactitol transport via PEP:Pyr PTS | galactitol [extracellular space] + Phosphoenolpyruvate [cytosol] => Galactitol 1-phosphate [cytosol] + pyruvate [cytosol] | several | - | 665953.3.peg.1588 | -
GALURt2r: galacturonate transport in via proton symport | D-Galacturonate [cytosol] + H+ [cytosol] <=> D-Galacturonate [extracellular space] + H+ [extracellular space] | several | - | 665953.3.peg.1586 | -
GALabc: D-galactose transport via ABC system | ATP [cytosol] + D-Galactose [extracellular space] + H2O [cytosol] => ADP [cytosol] + D-Galactose [cytosol] + H+ [cytosol] + phosphate [cytosol] | several | 3.6.3.17 | - | -
GAMt2r: glucosamine transport (proton symport) | D-Glucosamine [extracellular space] + H+ [extracellular space] <=> D-Glucosamine [cytosol] + H+ [cytosol] | several | - | - | -
GCALDt: Glycoaldehydye reversible transport | glycolaldehyde [extracellular space] <=> glycolaldehyde [cytosol] | several | - | - | -
GLCURt2r: glucuronate transport in via proton symport | D-glucuronate [extracellular space] + H+ [extracellular space] <=> D-glucuronate [cytosol] + H+ [cytosol] | several | - | 665953.3.peg.1586 | -
GLCabc: D-glucose transport via ABC system | ATP [cytosol] + D-glucose [extracellular space] + H2O [cytosol] => ADP [cytosol] + D-glucose [cytosol] + H+ [cytosol] + phosphate [cytosol] | several | 3.6.3.17 | - | -
GLYC3Pt: glycerol-3-phosphate transport in via proton symport | Glycerol 3-phosphate [extracellular space] + H+ [extracellular space] <=> Glycerol 3-phosphate [cytosol] + H+ [cytosol] | several | - | 665953.3.peg.721 or 665953.3.peg.751 | -
GSNt2r: Guanosine Transport in via Proton Symport Reversible | Guanosine [extracellular space] + H+ [extracellular space] <=> Guanosine [cytosol] + H+ [cytosol] | several | - | 665953.3.peg.2261 | -
H2Ot: H2O Transport via Diffusion | H2O [extracellular space] <=> H2O [cytosol] | several | - | - | -
H2St: h2s transport (diffusion) | Hydrogen sulfide [extracellular space] <=> Hydrogen sulfide [cytosol] | several | - | - | -
H2td: hydrogen transport | Hydrogen [cytosol] <=> Hydrogen [extracellular space] | several | - | - | -
HDCAtr: Fatty Acid Transport via Diffusion | Hexadecanoate (n-C16:0) [extracellular space] <=> Hexadecanoate (n-C16:0) [cytosol] | several | - | - | -
HEMEti: Heme transport via ABC system | ATP [cytosol] + H2O [cytosol] + Protoheme [extracellular space] => ADP [cytosol] + H+ [cytosol] + Protoheme [cytosol] + phosphate [cytosol] | several | 3.6.3.41 | - | -
HG2abc: Mercury (Hg+2) ABC transporter | ATP [cytosol] + H2O [cytosol] + Hg2+ [cytosol] => ADP [cytosol] + H+ [cytosol] + Hg2+ [extracellular space] + phosphate [cytosol] | several | - | 665953.3.peg.1480 or (665953.3.peg.2213 and 665953.3.peg.2214) or 665953.3.peg.2427 | -
INDOLEt2r: Indole transport via proton symport, reversible | H+ [extracellular space] + Indole [extracellular space] <=> H+ [cytosol] + Indole [cytosol] | several | - | - | -
INSt2: Inosine Transport in via Proton Symport, Reversible | H+ [extracellular space] + Inosine [extracellular space] <=> H+ [cytosol] + Inosine [cytosol] | several | - | 665953.3.peg.2261 | -
ISOBUTt2r: Isobutyrate transport via proton symport | H+ [extracellular space] + Isobutyrate, 2-Methylpropanoate [extracellular space] <=> H+ [cytosol] + Isobutyrate, 2-Methylpropanoate [cytosol] | several | - | - | -
ISOCAPRt2r: Isocaproate transport via proton symport | H+ [extracellular space] + Isocaproate [extracellular space] <=> H+ [cytosol] + Isocaproate [cytosol] | several | - | - | -
ISOVALt2r: Isovalerate transport via proton symport | H+ [extracellular space] + Isovalerate, 3-Methylbutanoate [extracellular space] <=> H+ [cytosol] + Isovalerate, 3-Methylbutanoate [cytosol] | several | - | - | -
LCTSabc: lactose transport via ABC system (import) | ATP [cytosol] + H2O [cytosol] + Lactose [extracellular space] => ADP [cytosol] + H+ [cytosol] + Lactose [cytosol] + phosphate [cytosol] | several | - | - | -
LEUt2r: L-leucine reversible transport via proton symport | H+ [extracellular space] + L-leucine [extracellular space] <=> H+ [cytosol] + L-leucine [cytosol] | several | - | - | -
LYSt3r: L-lysine transport out via proton antiport reversible | H+ [extracellular space] + L-lysinium(1+) [cytosol] <=> H+ [cytosol] + L-lysinium(1+) [extracellular space] | several | - | 665953.3.peg.33 | -
MALTTRabc: Maltotriose transport via ABC system | ATP [cytosol] + H2O [cytosol] + maltotriose [extracellular space] => ADP [cytosol] + H+ [cytosol] + maltotriose [cytosol] + phosphate [cytosol] | several | 3.6.3 | - | -
MALTabc: maltose transport via ABC system | ATP [cytosol] + H2O [cytosol] + Maltose [extracellular space] => ADP [cytosol] + H+ [cytosol] + Maltose [cytosol] + phosphate [cytosol] | several | 3.6.3.19 | - | -
MALt2r: L-malate reversible transport via proton symport | H+ [extracellular space] + (S)-malate(2-) [extracellular space] <=> H+ [cytosol] + (S)-malate(2-) [cytosol] | several | - | - | -
MANTRabc: mannotriose transport via ABC transporter | ATP [cytosol] + H2O [cytosol] + mannotriose (beta-1,4) [extracellular space] => ADP [cytosol] + H+ [cytosol] + mannotriose (beta-1,4) [cytosol] + phosphate [cytosol] | several | - | - | -
MANabc: mannose transport via ABC transporter | ATP [cytosol] + H2O [cytosol] + D-Mannose [extracellular space] => ADP [cytosol] + H+ [cytosol] + D-Mannose [cytosol] + phosphate [cytosol] | several | - | - | -
MNt2: manganese transport in via proton symport | H+ [extracellular space] + Mn2+ [extracellular space] => H+ [cytosol] + Mn2+ [cytosol] | several | - | 665953.3.peg.2163 or 665953.3.peg.2597 | -
NACt2r: Nicotinic acid transport by proton symport reversible | H+ [cytosol] + Nicotinate [cytosol] <=> H+ [extracellular space] + Nicotinate [extracellular space] | several | - | - | -
NAt3_1: Sodium Proton Antiporter (H:Na Is 1:1) | H+ [extracellular space] + Sodium [cytosol] <=> H+ [cytosol] + Sodium [extracellular space] | several | - | 665953.3.peg.2603 or (665953.3.peg.773 and 665953.3.peg.774) | -
NH4tb: Transport of Ammonium ion | Ammonium [extracellular space] <=> Ammonium [cytosol] | several | - | - | -
O2t: O2 Transport (Diffusion) | O2 [extracellular space] <=> O2 [cytosol] | several | - | - | -
OCDCAtr: Fatty Acid Transport via Diffusion | octadecanoate (n-C18:0) [extracellular space] <=> octadecanoate (n-C18:0) [cytosol] | several | - | - | -
PACt2r: phenylacetate transport in via proton symporter | H+ [extracellular space] + phenylacetate [extracellular space] <=> H+ [cytosol] + phenylacetate [cytosol] | several | - | - | -
PBt: Lead (Pb+2) ABC transporter | ATP [cytosol] + H2O [cytosol] + Lead [cytosol] => ADP [cytosol] + H+ [cytosol] + Lead [extracellular space] + phosphate [cytosol] | several | - | 665953.3.peg.1480 or (665953.3.peg.2213 and 665953.3.peg.2214) or 665953.3.peg.2427 | -
PHEt2r: L-phenylalanine reversible transport via proton symport | H+ [extracellular space] + L-phenylalanine [extracellular space] <=> H+ [cytosol] + L-phenylalanine [cytosol] | several | - | - | -
PIabc: phosphate transport via ABC system | ATP [cytosol] + H2O [cytosol] + phosphate [extracellular space] => ADP [cytosol] + H+ [cytosol] + 2 phosphate [cytosol] | several | 3.6.3.27 | 665953.3.peg.3044 and 665953.3.peg.3045 and 665953.3.peg.3046 and 665953.3.peg.3047 | -
PIt6b: Transport of Orthophosphate | H+ [extracellular space] + phosphate [extracellular space] <=> H+ [cytosol] + phosphate [cytosol] | several | - | 665953.3.peg.1787 | -
PIt7ir | 3 Sodium [extracellular space] + phosphate [extracellular space] => 3 Sodium [cytosol] + phosphate [cytosol] | several | - | 665953.3.peg.2818 | -
PPAt2r: Propionate transport via proton symport reversible | H+ [cytosol] + propionate [cytosol] <=> H+ [extracellular space] + propionate [extracellular space] | several | - | - | -
PPIt2e: Diphosphate export via proton symport | H+ [cytosol] + Diphosphate [cytosol] => H+ [extracellular space] + Diphosphate [extracellular space] | several | - | 665953.3.peg.1787 | -
PTRCabc: Putrescine-ABC transport | ATP [cytosol] + H2O [cytosol] + Putrescine [extracellular space] => ADP [cytosol] + H+ [cytosol] + phosphate [cytosol] + Putrescine [cytosol] | several | 3.6.3.31 | 665953.3.peg.627 and 665953.3.peg.628 and 665953.3.peg.629 and 665953.3.peg.630 | -
RMNt2: L-rhamnose transport via proton symport | H+ [extracellular space] + L-Rhamnose [extracellular space] <=> H+ [cytosol] + L-Rhamnose [cytosol] | several | - | 665953.3.peg.3627 | -
SERt2r: L-serine reversible transport via proton symport | H+ [extracellular space] + L-serine [extracellular space] <=> H+ [cytosol] + L-serine [cytosol] | several | - | - | -
SO4t2: sulfate transport in via proton symport | H+ [extracellular space] + sulfate [extracellular space] <=> H+ [cytosol] + sulfate [cytosol] | several | - | 665953.3.peg.3202 or 665953.3.peg.992 | -
SPMDabc: spermidine transport via ABC system | ATP [cytosol] + H2O [cytosol] + Spermidine [extracellular space] => ADP [cytosol] + H+ [cytosol] + phosphate [cytosol] + Spermidine [cytosol] | several | 3.6.3.31 | 665953.3.peg.627 and 665953.3.peg.628 and 665953.3.peg.629 and 665953.3.peg.630 | -
SUCCt2r: succinate transport via proton symport | H+ [extracellular space] + Succinate [extracellular space] <=> H+ [cytosol] + Succinate [cytosol] | several | - | - | -
THMDt2r: Thymidine Transport in via Proton Symport Reversible | H+ [extracellular space] + Thymidine [extracellular space] <=> H+ [cytosol] + Thymidine [cytosol] | several | - | 665953.3.peg.2261 | -
THRt2r: L-threonine reversible transport via proton symport | H+ [extracellular space] + L-threonine [extracellular space] <=> H+ [cytosol] + L-threonine [cytosol] | several | - | - | -
TRPt2r: L-tryptophan reversible transport via proton symport | H+ [extracellular space] + L-tryptophan [extracellular space] <=> H+ [cytosol] + L-tryptophan [cytosol] | several | - | - | -
TTDCAtr: Tetradecanoate (Transport) | tetradecanoate (n-C14:0) [extracellular space] <=> tetradecanoate (n-C14:0) [cytosol] | several | - | - | -
UREAt: Urea Transport via Facilitate Diffusion | Urea [extracellular space] <=> Urea [cytosol] | several | - | - | -
URIt2r: Uridine Transport in via Proton Symport Reversible | H+ [extracellular space] + Uridine [extracellular space] <=> H+ [cytosol] + Uridine [cytosol] | several | - | 665953.3.peg.2261 | -
VALt2r: L-valine reversible transport via proton symport | H+ [extracellular space] + L-valine [extracellular space] <=> H+ [cytosol] + L-valine [cytosol] | several | - | - | -
XYLabc: D-xylose transport via ABC system | ATP [cytosol] + H2O [cytosol] + aldehydo-D-xylose [extracellular space] => ADP [cytosol] + H+ [cytosol] + phosphate [cytosol] + aldehydo-D-xylose [cytosol] | several | - | - | -
XYLt: D-Xylose Reversible Transport | aldehydo-D-xylose [extracellular space] <=> aldehydo-D-xylose [cytosol] | several | - | 665953.3.peg.2276 or 665953.3.peg.3501 | -
r2137: Major Facilitator(MFS) TCDB:2.A.1.14.6 | Chloride [extracellular space] <=> Chloride [cytosol] | several | - | 665953.3.peg.1975 | -
Cuabc: Copper transport via ABC system | ATP [cytosol] + Cu2+ [extracellular space] + H2O [cytosol] => ADP [cytosol] + Cu2+ [cytosol] + H+ [cytosol] + phosphate [cytosol] | several | 3.6.3.4 | 665953.3.peg.1480 or (665953.3.peg.2213 and 665953.3.peg.2214) or 665953.3.peg.2427 | -
Cut1: Copper export via ATPase | ATP [cytosol] + Cu2+ [cytosol] + H2O [cytosol] => ADP [cytosol] + Cu2+ [extracellular space] + H+ [cytosol] + phosphate [cytosol] | several | 3.6.3, 3.6.3.4 | 665953.3.peg.1480 or (665953.3.peg.2213 and 665953.3.peg.2214) or 665953.3.peg.2427 | -
MG2abc: magnesium transport via ABC system | ATP [cytosol] + H2O [cytosol] + magnesium [extracellular space] => ADP [cytosol] + H+ [cytosol] + magnesium [cytosol] + phosphate [cytosol] | several | 3.6.3.2 | - | -
MGt5: magnesium transport in/out via permease (no H+) | magnesium [cytosol] <=> magnesium [extracellular space] | several | - | 665953.3.peg.1545 | -

Genes: 665953.3.peg.2261, 665953.3.peg.447, 665953.3.peg.448, 665953.3.peg.444, 665953.3.peg.445, 665953.3.peg.1480, 665953.3.peg.2213, 665953.3.peg.2214, 665953.3.peg.2427, 665953.3.peg.2109, 665953.3.peg.26, 665953.3.peg.27, 665953.3.peg.2627, 665953.3.peg.2628, 665953.3.peg.2953, 665953.3.peg.1325, 665953.3.peg.1664, 665953.3.peg.1588, 665953.3.peg.1586, 665953.3.peg.721, 665953.3.peg.751, 665953.3.peg.3560, 665953.3.peg.3561, 665953.3.peg.3562, 665953.3.peg.1231, 665953.3.peg.1575, 665953.3.peg.1576, 665953.3.peg.455, 665953.3.peg.456, 665953.3.peg.2169, 665953.3.peg.33, 665953.3.peg.1545, 665953.3.peg.2163, 665953.3.peg.2597, 665953.3.peg.2603, 665953.3.peg.773, 665953.3.peg.774, 665953.3.peg.3044, 665953.3.peg.3045, 665953.3.peg.3046, 665953.3.peg.3047, 665953.3.peg.1787, 665953.3.peg.2818, 665953.3.peg.627, 665953.3.peg.628, 665953.3.peg.629, 665953.3.peg.630, 665953.3.peg.3627, 665953.3.peg.3202, 665953.3.peg.992, 665953.3.peg.2276, 665953.3.peg.3501, 665953.3.peg.1047, 665953.3.peg.1048, 665953.3.peg.1504, 665953.3.peg.1975